# Protein export - Virgibacillus sp. MSP4-1
KEGG pathway vim03060
Organism: Virgibacillus sp. MSP4-1 (Prokaryotes > Bacteria > Bacilli > Virgibacillus)
The steps and any description are KEGG's general ones. This genome's genes are matched to them by orthology.
Class: Genetic Information Processing > Folding, sorting and degradation

[Genes]
  secY (GWK91_13925): preprotein translocase subunit SecY [K03076]
  secE (GWK91_13745): preprotein translocase subunit SecE [K03073]
  secG (GWK91_09795): preprotein translocase subunit SecG [K03075]
  secDF (GWK91_07935): protein translocase subunit SecDF [K12257]
  yajC (GWK91_07965): preprotein translocase subunit YajC [K03210]
  yidC (GWK91_13125): YidC family membrane integrase SpoIIIJ [K03217]
  secA (GWK91_10085): preprotein translocase subunit SecA [K03070; EC 7.4.2.8]
  GWK91_04350: signal recognition particle protein [K03106; EC 3.6.5.4]
  ffs (GWK91_13285): signal recognition particle sRNA large type [K01983]
  ftsY (GWK91_04340): signal recognition particle-docking protein FtsY [K03110]
  GWK91_02900: ArsA family ATPase [K01551; EC 7.3.2.7, 7.3.-.-]
  GWK91_06000: twin-arginine translocase TatA/TatE family subunit [K03116]
  tatA (GWK91_06005): twin-arginine translocase TatA/TatE family subunit [K03116]
  tatC (GWK91_05995): twin-arginine translocase subunit TatC [K03118]
  lepB (GWK91_03555): signal peptidase I [K03100; EC 3.4.21.89]
  lepB (GWK91_03575): signal peptidase I [K03100; EC 3.4.21.89]
  lepB (GWK91_04385): signal peptidase I [K03100; EC 3.4.21.89]
  GWK91_04165: lipoprotein signal peptidase [K03101; EC 3.4.23.36]
  GWK91_16400: signal peptidase I [K13280; EC 3.4.21.89]
